# Folate biosynthesis - Burkholderia cenocepacia DWS 37E-2
KEGG pathway bcew00790
Organism: Burkholderia cenocepacia DWS 37E-2 (Prokaryotes > Bacteria > Betaproteobacteria > Burkholderia)
The steps and any description are KEGG's general ones. This genome's genes are matched to them by orthology.
Class: Metabolism > Metabolism of cofactors and vitamins

## Tetrahydrofolate biosynthesis, GTP => THF (module M00126, complete in this genome)
1. GTP => Formamidopyrimidine nucleoside triphosphate. GTP + H2O <=> Formamidopyrimidine nucleoside triphosphate (R00428, EC 3.5.4.16). Catalysed by GTP cyclohydrolase IA: folE (DM40_3448), DM40_5361; GTP cyclohydrolase IB: folE2 (DM40_3889).
2. Formamidopyrimidine nucleoside triphosphate => 2,5-Diaminopyrimidine nucleoside triphosphate. Formamidopyrimidine nucleoside triphosphate + H2O <=> 2,5-Diaminopyrimidine nucleoside triphosphate + Formate (R05046, EC 3.5.4.16). Catalysed by GTP cyclohydrolase IA: folE, DM40_5361; GTP cyclohydrolase IB: folE2.
3. 2,5-Diaminopyrimidine nucleoside triphosphate <=> 2,5-Diamino-6-(5'-triphosphoryl-3',4'-trihydroxy-2'-oxopentyl)-amino-4-oxopyrimidine (R05048, EC 3.5.4.16). Catalysed by GTP cyclohydrolase IA: folE, DM40_5361; GTP cyclohydrolase IB: folE2.
4. 2,5-Diamino-6-(5'-triphosphoryl-3',4'-trihydroxy-2'-oxopentyl)-amino-4-oxopyrimidine => 7,8-Dihydroneopterin 3'-triphosphate. 7,8-Dihydroneopterin 3'-triphosphate + H2O <=> 2,5-Diamino-6-(5'-triphosphoryl-3',4'-trihydroxy-2'-oxopentyl)-amino-4-oxopyrimidine (R04639, EC 3.5.4.16). Catalysed by GTP cyclohydrolase IA: folE, DM40_5361; GTP cyclohydrolase IB: folE2.
5. 7,8-Dihydroneopterin 3'-triphosphate => Dihydroneopterin phosphate. 7,8-Dihydroneopterin 3'-triphosphate + H2O <=> Dihydroneopterin phosphate + Diphosphate (R04638, EC 3.6.1.67). Catalysed by dihydroneopterin triphosphate diphosphatase: DM40_341.
6. Dihydroneopterin phosphate => 7,8-Dihydroneopterin. Reaction R04621. No gene is listed for this step.
7. 7,8-Dihydroneopterin => 6-(Hydroxymethyl)-7,8-dihydropterin. 7,8-Dihydroneopterin <=> Glycolaldehyde + 6-(Hydroxymethyl)-7,8-dihydropterin (R03504, EC 4.1.2.25). Catalysed by 7,8-dihydroneopterin aldolase/epimerase/oxygenase: DM40_3051, DM40_578.
8. 6-(Hydroxymethyl)-7,8-dihydropterin => 6-Hydroxymethyl-7,8-dihydropterin diphosphate. ATP + 6-(Hydroxymethyl)-7,8-dihydropterin <=> AMP + 6-Hydroxymethyl-7,8-dihydropterin diphosphate (R03503, EC 2.7.6.3). Catalysed by 2-amino-4-hydroxy-6-hydroxymethyldihydropteridine diphosphokinase: folK (DM40_1447).
9. From the product of step 7: 6-(Hydroxymethyl)-7,8-dihydropterin => Dihydropteroate. 6-(Hydroxymethyl)-7,8-dihydropterin + 4-Aminobenzoate <=> Dihydropteroate + H2O (R03066, EC 2.5.1.15). Catalysed by dihydropteroate synthase: folP (DM40_1951).
10. From the product of step 8: 6-Hydroxymethyl-7,8-dihydropterin diphosphate => Dihydropteroate. 6-Hydroxymethyl-7,8-dihydropterin diphosphate + 4-Aminobenzoate <=> Diphosphate + Dihydropteroate (R03067, EC 2.5.1.15). Catalysed by dihydropteroate synthase: folP.
11. Dihydropteroate => Dihydrofolate. ATP + Dihydropteroate + L-Glutamate <=> ADP + Orthophosphate + Dihydrofolate (R02237, EC 6.3.2.12, 6.3.2.17). Catalysed by dihydrofolate synthase / folylpolyglutamate synthase: folC (DM40_3964).
12. Dihydrofolate <=> Tetrahydrofolate. Tetrahydrofolate + NAD+ <=> Dihydrofolate + NADH + H+ (R00936, EC 1.5.1.3). Catalysed by dihydrofolate reductase: DM40_1743. Alternatively: Tetrahydrofolate + NADP+ <=> Dihydrofolate + NADPH + H+ (R00939, EC 1.5.1.3). Catalysed by dihydrofolate reductase: DM40_1743.

## PreQ1 biosynthesis, GTP => 7-Aminomethyl-7-deazaguanine (module M00988, complete in this genome)
1. GTP => Formamidopyrimidine nucleoside triphosphate. Reaction R00428 (folE, DM40_5361, folE2), as in step 1 of module M00126.
2. Formamidopyrimidine nucleoside triphosphate => 2,5-Diaminopyrimidine nucleoside triphosphate. Reaction R05046 (folE, DM40_5361, folE2), as in step 2 of module M00126.
3. 2,5-Diaminopyrimidine nucleoside triphosphate => 2,5-Diamino-6-(5'-triphosphoryl-3',4'-trihydroxy-2'-oxopentyl)-amino-4-oxopyrimidine. Reaction R05048 (folE, DM40_5361, folE2), as in step 3 of module M00126.
4. 2,5-Diamino-6-(5'-triphosphoryl-3',4'-trihydroxy-2'-oxopentyl)-amino-4-oxopyrimidine => 7,8-Dihydroneopterin 3'-triphosphate. Reaction R04639 (folE, DM40_5361, folE2), as in step 4 of module M00126.
5. 7,8-Dihydroneopterin 3'-triphosphate => 6-Carboxy-5,6,7,8-tetrahydropterin. 7,8-Dihydroneopterin 3'-triphosphate + H2O <=> 6-Carboxy-5,6,7,8-tetrahydropterin + Acetaldehyde + Triphosphate (R09959, EC 4.1.2.50). Catalysed by 6-pyruvoyltetrahydropterin/6-carboxytetrahydropterin synthase: queD (DM40_718).
6. 6-Carboxy-5,6,7,8-tetrahydropterin => 7-Carboxy-7-carbaguanine. 6-Carboxy-5,6,7,8-tetrahydropterin <=> 7-Carboxy-7-carbaguanine + Ammonia (R10002, EC 4.3.99.3). Catalysed by 7-carboxy-7-deazaguanine synthase: DM40_719.
7. 7-Carboxy-7-carbaguanine => 7-Cyano-7-carbaguanine. 2 ATP + Ammonia + 7-Carboxy-7-carbaguanine <=> 2 AMP + 2 Diphosphate + 7-Cyano-7-carbaguanine (R09978, EC 6.3.4.20). Catalysed by 7-cyano-7-deazaguanine synthase: queC (DM40_720).
8. 7-Cyano-7-carbaguanine => 7-Aminomethyl-7-carbaguanine. 7-Aminomethyl-7-carbaguanine + 2 NADP+ <=> 7-Cyano-7-carbaguanine + 2 NADPH + 2 H+ (R07605, EC 1.7.1.13). Catalysed by 7-cyano-7-deazaguanine reductase: queF (DM40_354).

## Molybdenum cofactor biosynthesis, GTP => molybdenum cofactor (module M00880, complete in this genome)
1. GTP => (8S)-3',8-Cyclo-7,8-dihydroguanosine 5'-triphosphate. GTP + S-Adenosyl-L-methionine + Reduced acceptor <=> (8S)-3',8-Cyclo-7,8-dihydroguanosine 5'-triphosphate + 5'-Deoxyadenosine + L-Methionine + Acceptor (R09394, EC 4.1.99.22). Catalysed by GTP 3',8-cyclase: moaA (DM40_1772), moaA (DM40_5251).
2. (8S)-3',8-Cyclo-7,8-dihydroguanosine 5'-triphosphate => Precursor Z. (8S)-3',8-Cyclo-7,8-dihydroguanosine 5'-triphosphate + H2O <=> Precursor Z + Diphosphate (R11372, EC 4.6.1.17). Catalysed by cyclic pyranopterin monophosphate synthase: moaC (DM40_269).
3. Precursor Z => Molybdopterin. Precursor Z + 2 Thiocarboxy-[sulfur-carrier protein] <=> Molybdopterin + 2 Sulfur-carrier protein (R09395, EC 2.8.1.12). Catalysed by molybdopterin synthase catalytic subunit: DM40_2447, DM40_5252.
4. Molybdopterin => Adenylated molybdopterin. ATP + Molybdopterin <=> Diphosphate + Adenylated molybdopterin (R09726, EC 2.7.7.75). Catalysed by molybdopterin adenylyltransferase: DM40_1740.
5. Adenylated molybdopterin => Molybdoenzyme molybdenum cofactor. Adenylated molybdopterin + Molybdate <=> Molybdoenzyme molybdenum cofactor + AMP + H2O (R09735, EC 2.10.1.1). Catalysed by molybdopterin molybdotransferase: DM40_1770, DM40_2449.

## Further reactions
  GTP => 2,5-Diamino-6-(5-phospho-D-ribosylamino)pyrimidin-4(3H)-one. GTP + 4 H2O <=> Formate + 2,5-Diamino-6-(5-phospho-D-ribosylamino)pyrimidin-4(3H)-one + 2 Orthophosphate (R00425, EC 3.5.4.25). Catalysed by GTP cyclohydrolase II: ribA (DM40_4700); 3,4-dihydroxy 2-butanone 4-phosphate synthase / GTP cyclohydrolase II: ribB (DM40_1609).
  7,8-Dihydroneopterin 3'-triphosphate => 6-Pyruvoyltetrahydropterin. 7,8-Dihydroneopterin 3'-triphosphate <=> 6-Pyruvoyltetrahydropterin + Triphosphate (R04286, EC 4.2.3.12). Catalysed by 6-pyruvoyltetrahydropterin/6-carboxytetrahydropterin synthase: queD.
  7,8-Dihydroneopterin => 7,8-Dihydroxanthopterin. 7,8-Dihydroneopterin + Oxygen <=> 7,8-Dihydroxanthopterin + Formate + Glycolaldehyde (R11037, EC 1.13.11.81). Catalysed by 7,8-dihydroneopterin aldolase/epimerase/oxygenase: DM40_3051, DM40_578.
  7,8-Dihydroneopterin <=> 7,8-Dihydromonapterin (R11073, EC 5.1.99.8). Catalysed by 7,8-dihydroneopterin aldolase/epimerase/oxygenase: DM40_3051, DM40_578.
  Dihydrofolate <=> Folate. Dihydrofolate + NAD+ <=> Folate + NADH + H+ (R02235, EC 1.5.1.3). Catalysed by dihydrofolate reductase: DM40_1743.
  Folate => Tetrahydrofolate. Tetrahydrofolate + 2 NAD+ <=> Folate + 2 NADH + 2 H+ (R00937, EC 1.5.1.3). Catalysed by dihydrofolate reductase: DM40_1743.
  Tetrahydrofolate <=> THF-L-glutamate. ATP + Tetrahydrofolate + L-Glutamate <=> ADP + Orthophosphate + THF-L-glutamate (R00942, EC 6.3.2.17). Catalysed by dihydrofolate synthase / folylpolyglutamate synthase: folC.
  Folate => Tetrahydrofolate. Tetrahydrofolate + 2 NADP+ <=> Folate + 2 NADPH + 2 H+ (R00940, EC 1.5.1.3). Catalysed by dihydrofolate reductase: DM40_1743.
  Dihydrofolate <=> Folate. Dihydrofolate + NADP+ <=> Folate + NADPH + H+ (R02236, EC 1.5.1.3). Catalysed by dihydrofolate reductase: DM40_1743.
  Tetrahydrobiopterin => 4a-Hydroxytetrahydrobiopterin. L-Phenylalanine + Tetrahydrobiopterin + Oxygen <=> L-Tyrosine + 4a-Hydroxytetrahydrobiopterin (R07211, EC 1.14.16.1). Catalysed by phenylalanine-4-hydroxylase: phhA (DM40_855).
  4a-Hydroxytetrahydrobiopterin => Dihydrobiopterin. 4a-Hydroxytetrahydrobiopterin <=> Dihydrobiopterin + H2O (R04734, EC 4.2.1.96). Catalysed by 4a-hydroxytetrahydrobiopterin dehydratase: pcbd1 (DM40_854).
  7,8-Dihydrobiopterin => Tetrahydrobiopterin. Tetrahydrobiopterin + NADP+ <=> 7,8-Dihydrobiopterin + NADPH + H+ (R11765, EC 1.5.1.3). Catalysed by dihydrofolate reductase: DM40_1743.
  Molybdoenzyme molybdenum cofactor => Guanylyl molybdenum cofactor. Molybdoenzyme molybdenum cofactor + GTP <=> Guanylyl molybdenum cofactor + Diphosphate (R11581, EC 2.7.7.77). Catalysed by molybdenum cofactor guanylyltransferase: mobA (DM40_1771).
  Molybdoenzyme molybdenum cofactor => Cytidylyl molybdenum cofactor. Molybdoenzyme molybdenum cofactor + CTP <=> Cytidylyl molybdenum cofactor + Diphosphate (R11582, EC 2.7.7.76). Catalysed by molybdenum cofactor cytidylyltransferase: DM40_4780.
  Chorismate => 4-Amino-4-deoxychorismate. Chorismate + L-Glutamine <=> 4-Amino-4-deoxychorismate + L-Glutamate (R01716, EC 2.6.1.85). Catalysed by para-aminobenzoate synthetase / 4-amino-4-deoxychorismate lyase: DM40_1444.
  4-Amino-4-deoxychorismate => 4-Aminobenzoate. 4-Amino-4-deoxychorismate <=> 4-Aminobenzoate + Pyruvate (R05553, EC 4.1.3.38). Catalysed by para-aminobenzoate synthetase / 4-amino-4-deoxychorismate lyase: DM40_1444.
  THF-polyglutamate <=> THF-polyglutamate. ATP + THF-polyglutamate(n) + L-Glutamate <=> ADP + Orthophosphate + THF-polyglutamate(n+1) (R04241, EC 6.3.2.17). Catalysed by dihydrofolate synthase / folylpolyglutamate synthase: folC.

## Compounds on the reference map, across all species
GTP; Tetrahydrofolate; 5-Phospho-alpha-D-ribose 1-diphosphate; 4-Hydroxybenzoate; Chorismate; Glycolaldehyde; Dihydrobiopterin; Tetrahydrobiopterin; Dihydrofolate; Folate; 4-Aminobenzoate; Sepiapterin; Dihydropteroate; 5,6,7,8-Tetrahydromethanopterin; 6-(Hydroxymethyl)-7,8-dihydropterin; 2,5-Diamino-6-(5-phospho-D-ribosylamino)pyrimidin-4(3H)-one; Pyrimidodiazepine; 7,8-Dihydrobiopterin; THF-polyglutamate; 6-Pyruvoyltetrahydropterin; 6-Lactoyl-5,6,7,8-tetrahydropterin; 6-Hydroxymethyl-7,8-dihydropterin diphosphate; 7,8-Dihydroneopterin; 7,8-Dihydroneopterin 3'-triphosphate; Formamidopyrimidine nucleoside triphosphate; 2,5-Diaminopyrimidine nucleoside triphosphate; Molybdopterin; Dihydroneopterin phosphate; Neopterin; 7,8-Dihydromethanopterin; 2,5-Diamino-6-(5'-triphosphoryl-3',4'-trihydroxy-2'-oxopentyl)-amino-4-oxopyrimidine; Biopterin; THF-L-glutamate; 4-Amino-4-deoxychorismate; 4a-Hydroxytetrahydrobiopterin; 7-Cyano-7-carbaguanine; 7-Aminomethyl-7-carbaguanine; Molybdoenzyme molybdenum cofactor; Precursor Z; Tetrahydrosarcinapterin; Adenylated molybdopterin; Guanylyl molybdenum cofactor; 6-Carboxy-5,6,7,8-tetrahydropterin; 7-Carboxy-7-carbaguanine; L-threo-Tetrahydrobiopterin; 4-(beta-D-Ribofuranosyl)aniline 5'-phosphate; N-[(7,8-Dihydropterin-6-yl)methyl]-4-(beta-D-ribofuranosyl)aniline 5'-phosphate; 7,8-Dihydroneopterin 2'-phosphate; 7,8-Dihydroneopterin 2',3'-cyclic phosphate; 5,6,7,8-Tetrahydromonapterin; 7,8-Dihydromonapterin; 7,8-Dihydroxanthopterin; 7,8-Dihydromonapterin 3'-triphosphate; 4-(beta-D-Ribofuranosyl)phenol 5'-phosphate; (8S)-3',8-Cyclo-7,8-dihydroguanosine 5'-triphosphate; Cytidylyl molybdenum cofactor; Thio-molybdenum cofactor; 6-(1'-Hydroxy-2'-oxopropyl)-tetrahydropterin

## Modules complete in this genome
  Tetrahydrofolate biosynthesis, GTP => THF (M00126)
  Molybdenum cofactor biosynthesis, GTP => molybdenum cofactor (M00880)
  PreQ1 biosynthesis, GTP => 7-Aminomethyl-7-deazaguanine (M00988)

## Related pathways
  Purine metabolism; Benzoate degradation; Phenylalanine, tyrosine and tryptophan biosynthesis; One carbon pool by folate; Methane metabolism
